One subsystem of Lactobacillus plantarum strain DSM 13273 (Tjmoutinho/Lactobacillus), a genome-scale metabolic model of Lactiplantibacillus plantarum: 3 reactions and 2 genes.
The model file names no subsystems; reactions are grouped by the subsystem or pathway that their identifiers have in BiGG, VMH, KEGG or MetaCyc, so a group may be only a fragment of its pathway.

1. GTP 7,8-8,9-dihydrolase, EC 3.5.4.16
   H2O + GTP → Formate + H+ + 7,8-Dihydroneopterin 3'-triphosphate  (cytosol)
   Genes: 1590_._166_._peg_._2983 or 1590_._166_._peg_._2890

2. 1,4-dihydroxy-2-naphthoate octaprenyltransferase, EC 2.5.1.74
   1-4-Dihydroxy-2-naphthoate + Farnesylfarnesylgeraniol → CO2 + PPi + 2-Demethylmenaquinol 8  (cytosol)

3. S-adenosylmethione:2-demthylmenaquinole methyltransferase (menaquinone 8), EC 2.1.1.163
   S-Adenosyl-L-methionine + 2-Demethylmenaquinol 8 → S-Adenosyl-homocysteine + H+ + Menaquinol 8  (cytosol)

Genes: 1590_._166_._peg_._2983, 1590_._166_._peg_._2890

Subsystem: superpathway of chorismate metabolism